# C5-Branched dibasic acid metabolism - Pantoea ananatis LMG 5342
KEGG pathway plf00660
Organism: Pantoea ananatis LMG 5342 (Prokaryotes > Bacteria > Enterobacteria > Pantoea)
Projected from a reference pathway through KEGG orthologs, so not all of it need apply to this organism.
Class: Metabolism > Carbohydrate metabolism

[Isoleucine biosynthesis, pyruvate => 2-oxobutanoate (module M00535, partly present)]
Step 1: Pyruvate => (R)-2-Methylmalate. Reaction R07399. No gene is listed for this step.
Step 2: (R)-2-Methylmalate <=> 2-Methylmaleate. (R)-2-Methylmalate <=> 2-Methylmaleate + H2O (R03896, EC 4.2.1.35). Catalysed by 3-isopropylmalate/(R)-2-methylmalate dehydratase large subunit: PANA5342_0780, leuC (PANA5342_3606); 3-isopropylmalate/(R)-2-methylmalate dehydratase small subunit: leuD (PANA5342_3607).
Step 3: 2-Methylmaleate <=> D-erythro-3-Methylmalate. 2-Methylmaleate + H2O <=> D-erythro-3-Methylmalate (R03898, EC 4.2.1.35). Catalysed by 3-isopropylmalate/(R)-2-methylmalate dehydratase large subunit: PANA5342_0780, leuC; 3-isopropylmalate/(R)-2-methylmalate dehydratase small subunit: leuD.
Step 4: D-erythro-3-Methylmalate <=> 2-Oxobutanoate. 2-Oxobutanoate + CO2 + NADH + H+ <=> D-erythro-3-Methylmalate + NAD+ (R00994, EC 1.1.1.85). Catalysed by 3-isopropylmalate dehydrogenase: leuB (PANA5342_3605).

[Further reactions]
* Pyruvate => (S)-2-Acetolactate. (S)-2-Acetolactate + CO2 <=> 2 Pyruvate (R00226, EC 2.2.1.6). Catalysed by acetolactate synthase I/II/III large subunit: ilvG (PANA5342_0209), budB (PANA5342_p10071), ilvI (PANA5342_3603); acetolactate synthase I/III small subunit: ilvH (PANA5342_3602); acetolactate synthase II small subunit: ilvM (PANA5342_0210).
* (S)-2-Acetolactate => (R)-Acetoin. (S)-2-Acetolactate <=> (R)-Acetoin + CO2 (R02948, EC 4.1.1.5). Catalysed by acetolactate decarboxylase: budA (PANA5342_p10070).
* Itaconate <=> Itaconyl-CoA. ATP + Itaconate + CoA <=> ADP + Orthophosphate + Itaconyl-CoA (R02404, EC 6.2.1.5). Catalysed by succinyl-CoA synthetase alpha subunit: sucD (PANA5342_3111); succinyl-CoA synthetase beta subunit: sucC (PANA5342_3112).

[Compounds on the reference map, across all species]
Pyruvate; Acetyl-CoA; L-Glutamate; 2-Oxoglutarate; Acetate; Glyoxylate; Propanoyl-CoA; 2-Oxobutanoate; cis-Aconitate; Itaconate; Itaconyl-CoA; 4-Methylene-L-glutamate; (R)-Acetoin; (3S)-Citramalyl-CoA; 4-Methylene-L-glutamine; Mesaconate; 2-Methylmaleate; trans-Aconitate; (R)-2-Methylmalate; (S)-2-Methylmalate; 2-Hydroxyglutarate; Propanoyl phosphate; L-threo-3-Methylaspartate; (S)-2-Acetolactate; L-erythro-3-Methylmalyl-CoA; 2-Methylfumaryl-CoA; L-threo-3-Methylmalate; Methyloxaloacetate; D-threo-3-Methylmalate; D-erythro-3-Methylmalate; Parapyruvate; 4-Hydroxy-4-methylglutamate; 4-Methylene-2-oxoglutarate; 4-Methyl-L-glutamate; 2-Hydroxyparaconate

[Related pathways]
* Glycolysis / Gluconeogenesis; Citrate cycle (TCA cycle); Alanine, aspartate and glutamate metabolism; Valine, leucine and isoleucine biosynthesis; Pyruvate metabolism; Propanoate metabolism; Nicotinate and nicotinamide metabolism
